Cardiolipin Biosynthesis CL(10:0/13:0/a-15:0/i-24:0) (SMP0177221, PW178913)

Organism: Homo sapiens
Category: Metabolic

Summary:
Cardiolipin (CL) is an important component of the inner mitochondrial membrane where it constitutes about 20% of the total lipid composition. It is essential for the optimal function of numerous enzymes that are involved in mitochondrial energy metabolism (Wikipedia). Cardiolipin biosynthesis occurs mainly in the mitochondria, but there also exists an alternative synthesis route for CDP-diacylglycerol that takes place in the endoplasmic reticulum. This second route may supplement this pathway. All membrane-localized enzymes are coloured dark green in the image. First, dihydroxyacetone phosphate (or glycerone phosphate) from glycolysis is used by the cytosolic enzyme glycerol-3-phosphate dehydrogenase [NAD(+)] to synthesize sn-glycerol 3-phosphate. Second, the mitochondrial outer membrane enzyme glycerol-3-phosphate acyltransferase esterifies an acyl-group to the sn-1 position of sn-glycerol 3-phosphate to form 1-acyl-sn-glycerol 3-phosphate (lysophosphatidic acid or LPA). Third, the enzyme 1-acyl-sn-glycerol-3-phosphate acyltransferase converts LPA into phosphatidic acid (PA or 1,2-diacyl-sn-glycerol 3-phosphate) by esterifying an acyl-group to the sn-2 position of the glycerol backbone. PA is then transferred to the inner mitochondrial membrane to continue cardiolipin synthesis. Fourth, magnesium-dependent phosphatidate cytidylyltransferase catalyzes the conversion of PA into CDP-diacylglycerol. Fifth, CDP-diacylglycerol--glycerol-3-phosphate 3-phosphatidyltransferase synthesizes phosphatidylglycerophosphate (PGP). Sixth, phosphatidylglycerophosphatase and protein-tyrosine phosphatase dephosphorylates PGP to form phosphatidylglycerol (PG). Last, cardiolipin synthase catalyzes the synthesis of cardiolipin by transferring a phosphatidyl group from a second CDP-diacylglycerol to PG. It requires a divalent metal cation cofactor.

Proteins:
Glycerol-3-phosphate dehydrogenase [NAD(+)], cytoplasmic (GPD1, P21695); 1-Acyl-sn-glycerol-3-phosphate acyltransferase epsilon (AGPAT5, Q9NUQ2); Phosphatidate cytidylyltransferase 2 (CDS2, O95674); CDP-diacylglycerol--glycerol-3-phosphate 3-phosphatidyltransferase, mitochondrial (PGS1, Q32NB8); Phosphatidylglycerophosphatase and protein-tyrosine phosphatase 1 (PTPMT1, Q8WUK0); Cardiolipin synthase (CRLS1, Q9UJA2); Glycerol-3-phosphate acyltransferase

Genes in the diagram:
GPAM

Metabolites:
CDP-DG(a-15:0/i-24:0); Coenzyme A; Cytidine monophosphate; Cytidine triphosphate; Decanoyl-CoA; Dihydroxyacetone phosphate; Glycerol 3-phosphate; Hydrogen Ion; LysoPA(10:0/0:0); NAD; NADH; PA(10:0/13:0); PG(16:0/16:0); Phosphate; Pyrophosphate; Tridecanoyl-CoA; Water

Reactions among these elements:
1. Dihydroxyacetone phosphate + NADH => Glycerol 3-phosphate + NAD; enzyme: Glycerol-3-phosphate dehydrogenase [NAD(+)], cytoplasmic (GPD1)
2. Decanoyl-CoA + Glycerol 3-phosphate => Coenzyme A + LysoPA(10:0/0:0); enzyme: Glycerol-3-phosphate acyltransferase (GPAM), glycerol-3-phosphate acyltransferase
3. LysoPA(10:0/0:0) + Tridecanoyl-CoA => Coenzyme A + PA(10:0/13:0); enzyme: 1-Acyl-sn-glycerol-3-phosphate acyltransferase epsilon

References:
PMID 16678169, PMID 21173190, PMID 22409430, PMID 18238778, PMID 16460752, PMID 24549054, PMID 7772607, PMID 14702039, PMID 17974005